A KEGG organism pathway
Organism: Lactococcus lactis subsp. lactis KF147 (Prokaryotes > Bacteria > Bacilli > Lactococcus)
Derived from the reference map by orthology, which does not show that the pathway is active here.

Reactions
* NADPH + Glutathione disulfide => NADP+ + Glutathione. 2 Glutathione + NADP+ <=> Glutathione disulfide + NADPH + H+ (R00115, EC 1.8.1.7). Catalysed by glutathione reductase (NADPH): gshR (LLKF_0859).
* Glutathione => Glutathione disulfide. Hydrogen peroxide + 2 Glutathione <=> Glutathione disulfide + 2 H2O (R00274, EC 1.11.1.9). Catalysed by glutathione peroxidase: gpo (LLKF_1453).
* Cys-Gly => Glycine + L-Cysteine. Cys-Gly + H2O <=> L-Cysteine + Glycine (R00899, EC 3.4.11.2). Catalysed by aminopeptidase N: pepN (LLKF_0354).
* R-S-Cysteinylglycine => S-Substituted L-cysteine + Glycine. R-S-Cysteinylglycine + H2O <=> S-Substituted L-cysteine + Glycine (R04951, EC 3.4.11.2). Catalysed by aminopeptidase N: pepN.
* NADP+ => NADPH. Isocitrate + NADP+ <=> 2-Oxoglutarate + CO2 + NADPH + H+ (R00267, EC 1.1.1.42). Catalysed by isocitrate dehydrogenase: icd (LLKF_0648).
* NADP+ => NADPH. 6-Phospho-D-gluconate + NADP+ <=> D-Ribulose 5-phosphate + CO2 + NADPH + H+ (R01528, EC 1.1.1.44). Catalysed by 6-phosphogluconate dehydrogenase: gnd (LLKF_0600), gntZ (LLKF_2430).
* NADP+ => NADPH. beta-D-Glucose 6-phosphate + NADP+ <=> D-Glucono-1,5-lactone 6-phosphate + NADPH + H+ (R02736, EC 1.1.1.363, 1.1.1.49). Catalysed by glucose-6-phosphate 1-dehydrogenase: zwf (LLKF_2489).

Name of this pathway: Glutathione metabolism - Lactococcus lactis subsp. lactis KF147
KEGG pathway llk00480
Class: Metabolism > Metabolism of other amino acids
